Reactions with no subsystem in Ligilactobacillus salivarius DSM 20555 = ATCC 11741 (part 2 of 2)
Subsystem of Lactobacillus salivarius DSM 20555 = ATCC 11741 (Tjmoutinho/Lactobacillus), a genome-scale metabolic model of Ligilactobacillus salivarius DSM 20555 = ATCC 11741. It holds 274 reactions and 203 genes.

137. ADP:D-fructose-6-phosphate 1-phosphotransferase, EC 2.7.1.146
   ADP + D-fructose-6-phosphate <=> AMP + 2 H+ + D-fructose-1,6-bisphosphate  (cytosol)
   Genes: 1423799_._3_._peg_._981

138. CTP:D-fructose-6-phosphate 1-phosphotransferase, EC 2.7.1.11
   CTP + D-fructose-6-phosphate <=> H+ + CDP + D-fructose-1,6-bisphosphate  (cytosol)
   Genes: 1423799_._3_._peg_._1262 or 1423799_._3_._peg_._306

139. D-Mannitol-1-phosphate:NAD+ 5-oxidoreductase, EC 1.1.1.17
   NAD + D-mannitol-1-phosphate <=> NADH + H+ + D-fructose-6-phosphate  (cytosol)
   Genes: 1423799_._3_._peg_._333 or 1423799_._3_._peg_._333

140. D-mannose-6-phosphate aldose-ketose-isomerase, EC 5.3.1.8
   D-mannose-6-phosphate <=> D-fructose-6-phosphate  (cytosol)
   Genes: 1423799_._3_._peg_._338

141. D-glucose-6-phosphate aldose-ketose-isomerase, EC 5.3.1.9
   D-glucose-6-phosphate <=> D-fructose-6-phosphate  (cytosol)
   Genes: 1423799_._3_._peg_._1212

142. Gal-beta1->3GalNAc-beta1->4Gal-beta1->4Glc-beta1->1'Cer galactohydrolase, EC 3.2.1.23
   H2O + GA1 <=> Galactose + GA2  (cytosol)
   Genes: 1423799_._3_._peg_._651

143. ATP:nucleoside-phosphate phosphotransferase, EC 2.7.4.4
   ATP + Nucleoside phosphate <=> ADP + NDP  (cytosol)
   Genes: 1423799_._3_._peg_._1353

144. myristoyl-lipoteichoic acid synthesis (n=24), unlinked, D-alanine substituted
   24 ATP + 24 D-Alanine + Myristoyllipoteichoic acid (n=24), linked, unsubstituted => 24 PPi + 24 AMP + 50 H+ + Myristoyllipoteichoic acid (n=24), linked, D-alanine substituted  (cytosol)
   Genes: 1423799_._3_._peg_._32

145. L-Serine hydro-lyase (adding homocysteine), EC 4.2.1.22
   L-Serine + Homocysteine <=> H2O + Cystathionine  (cytosol)
   Genes: 1423799_._3_._peg_._1724 or 1423799_._3_._peg_._1724

146. diacylglycerol kinase (n-C14:1), EC 2.7.1.107
   ATP + 1,2-Diacyl-sn-glycerol ditetradec-7-enoyl <=> ADP + 1,2-ditetradec-7-enoyl-sn-glycerol 3-phosphate  (cytosol)
   Genes: 1423799_._3_._peg_._25

147. CDP-diacylglycerol synthetase (n-C14:1), EC 2.7.7.41
   CTP + 1,2-ditetradec-7-enoyl-sn-glycerol 3-phosphate <=> PPi + H+ + CDP-1,2-ditetradec-7-enoylglycerol  (cytosol)
   Genes: 1423799_._3_._peg_._1309

148. O3-acetyl-L-serine:thiosulfate 2-amino-2-carboxyethyltransferase (reducing, L-cysteine-forming), EC 2.5.1.47, 2.5.1.49
   H2S2O3 + O-Acetyl-L-serine + trdrd => Acetate + H+ + Sulfite + L-Cysteine + trdox  (cytosol)
   Genes: 1423799_._3_._peg_._1939

149. thiomorpholine-3-carboxylate:NADP+ 5,6-oxidoreductase, EC 1.5.1.25
   NADP + Thiomorpholine 3-carboxylate <=> NADPH + H+ + 3,4-Dehydrothiomorpholine-3-carboxylate  (cytosol)
   Genes: 1423799_._3_._peg_._1104

150. thiomorpholine-3-carboxylate:NAD+ 5,6-oxidoreductase, EC 1.5.1.25
   NAD + Thiomorpholine 3-carboxylate <=> NADH + H+ + 3,4-Dehydrothiomorpholine-3-carboxylate  (cytosol)
   Genes: 1423799_._3_._peg_._1104

151. galactosyltransferase I (LPS core synthesis)
   UDP-glucose + glucosyl-inner core oligosaccharide lipid A <=> UDP + galactosyl-glucosyl-inner core oligosaccharide lipid A  (cytosol)
   Genes: 1423799_._3_._peg_._1143

152. quinone reductase, EC 1.6.5.2, 1.6.5.3
   NADH + H+ + 2-Demethylmenaquinone 8 => NAD + 2-Demethylmenaquinol 8  (cytosol)
   Genes: 1423799_._3_._peg_._1587 or 1423799_._3_._peg_._1831 or 1423799_._3_._peg_._936

153. rxn03185, EC 2.4.99.8
   CMP-N-acetylneuraminate + GD1a <=> CMP + H+ + GT1b  (cytosol)
   Genes: 1423799_._3_._peg_._1281

154. rxn02687, EC 1.1.1.379, 1.2.1.-
   NAD + (R)-Mandelate <=> NADH + H+ + Benzoylformate  (cytosol)
   Genes: 1423799_._3_._peg_._505

155. ATP:sedoheptulose 1-phosphotransferase, EC 2.7.1.3
   ATP + Volemulose <=> ADP + Sedoheptulose 1-phosphate  (cytosol)
   Genes: 1423799_._3_._peg_._1010

156. reduced-riboflavin:NAD+ oxidoreductase, EC 1.5.1.30, 1.5.1.41
   NADH + 2 H+ + Riboflavin <=> NAD + Reduced riboflavin  (cytosol)
   Genes: 1423799_._3_._peg_._1278

157. 2-Acetolactate carboxy-lyase, EC 4.1.1.5
   H+ + ALCTT => CO2 + ACTN  (cytosol)
   Genes: 1423799_._3_._peg_._596

158. NAD kinase (dTTP), EC 2.7.1.23
   NAD + TTP <=> NADP + H+ + dTDP  (cytosol)
   Genes: 1423799_._3_._peg_._277

159. methionyl aminopeptidase
   H2O + gly-pro-L => Glycine + L-Proline  (cytosol)
   Genes: 1423799_._3_._peg_._242 or 1423799_._3_._peg_._758

160. lactate oxidation, EC 1.1.2.3
   L-Lactate + Ubiquinone-8 => Pyruvate + Ubiquinol-8  (cytosol)
   Genes: 1423799_._3_._peg_._1450 or 1423799_._3_._peg_._207 or 1423799_._3_._peg_._591

161. 2-Acetolactate pyruvate-lyase (carboxylating), EC 2.2.1.6
   TPP + ALCTT <=> Pyruvate + 2-Hydroxyethyl-ThPP  (cytosol)
   Genes: 1423799_._3_._peg_._597

162. menaquinone biosynthesis protein-related, EC 2.5.1.64, 4.1.1.71, 4.1.3.-
   CO2 + Pyruvate + SHCHC => 2-Oxoglutarate + H+ + Isochorismate  (cytosol)

163. isopentadecanoyl-Diacylglycerol kinase, EC 2.7.1.107
   ATP + 1,2-Diisopentadecanoyl-sn-glycerol <=> ADP + 1,2-diisopentadecanoyl-sn-glycerol 3-phosphate  (cytosol)
   Genes: 1423799_._3_._peg_._25

164. isopentadecanoyl-phosphatidate cytidylyltransferase, EC 2.7.7.41
   CTP + 1,2-diisopentadecanoyl-sn-glycerol 3-phosphate <=> PPi + H+ + CDP-1,2-diisopentadecanoylglycerol  (cytosol)
   Genes: 1423799_._3_._peg_._1309

165. Biuret amidohydrolase, EC 3.5.1.84
   H2O + H+ + Biuret <=> CO2 + NH3 + Urea  (cytosol)
   Genes: 1423799_._3_._peg_._1416 or 1423799_._3_._peg_._208

166. diacylglycerol kinase (n-C18:1), EC 2.7.1.107
   ATP + 1,2-Diacyl-sn-glycerol dioctadec-11-enoyl <=> ADP + 1,2-dioctadec-11-enoyl-sn-glycerol 3-phosphate  (cytosol)
   Genes: 1423799_._3_._peg_._25

167. CDP-diacylglycerol synthetase (n-C18:1), EC 2.7.7.41
   CTP + 1,2-dioctadec-11-enoyl-sn-glycerol 3-phosphate <=> PPi + H+ + CDP-1,2-dioctadec-11-enoylglycerol  (cytosol)
   Genes: 1423799_._3_._peg_._1309

168. diacylglycerol kinase (n-C16:0), EC 2.7.1.107
   ATP + 1,2-Diacyl-sn-glycerol dihexadecanoyl <=> ADP + 1,2-dihexadecanoyl-sn-glycerol 3-phosphate  (cytosol)
   Genes: 1423799_._3_._peg_._25

169. CDP-diacylglycerol synthetase (n-C16:0), EC 2.7.7.41
   CTP + 1,2-dihexadecanoyl-sn-glycerol 3-phosphate <=> PPi + H+ + CDP-1,2-dihexadecanoylglycerol  (cytosol)
   Genes: 1423799_._3_._peg_._1309

170. isopentadecanoyl-lipoteichoic acid synthesis (n=24), unlinked, D-alanine substituted
   24 ATP + 24 D-Alanine + Isopentadecanoyllipoteichoic acid (n=24), linked, unsubstituted => 24 PPi + 24 AMP + 48 H+ + Isopentadecanoyllipoteichoic acid (n=24), linked, D-alanine substituted  (cytosol)
   Genes: 1423799_._3_._peg_._32

171. 14-methyl-trans-pentadec-2-enoyl-ACP:NAD+ oxidoreductase (A-specific), EC 1.3.1.0
   NADH + H+ + 14-methyl-trans-pentadec-2-enoyl-ACP => NAD + 14-methyl-pentadecanoyl-ACP  (cytosol)
   Genes: 1423799_._3_._peg_._1210

172. Undecaprenyl-diphospho-N-acetylmuramoyl-(N-acetylglucosamine)-, EC 6.3.1.2
   ATP + NH3 + Undecaprenyl-diphospho-N-acetylmuramoyl-(N-acetylglucosamine)-L-alanyl-D-glutamyl-L-lysyl-D-alanyl-D-alanine => ADP + Phosphate + H+ + Undecaprenyl-diphospho-N-acetylmuramoyl-(N-acetylglucosamine)-L-alanyl-D-glutaminyl-L-lysyl-D-alanyl-D-alanine  (cytosol)
   Genes: 1423799_._3_._peg_._1302

173. 10-methyl-trans-undec-2-enoyl-ACP:NAD+ oxidoreductase (A-specific), EC 1.3.1.0
   NADH + H+ + 10-methyl-trans-undec-2-enoyl-ACP => NAD + 10-methyl-undecanoyl-ACP  (cytosol)
   Genes: 1423799_._3_._peg_._1210

174. 10-methyl-undecanoyl-ACP:malonyl-[acyl-carrier-protein] C-acyltransferase (decarboxylating), EC 2.3.1.0
   Malonyl-acyl-carrierprotein- + 10-methyl-undecanoyl-ACP => CO2 + ACP + 12-methyl-3-oxo-tridecanoyl-ACP  (cytosol)
   Genes: (1423799_._3_._peg_._1200 or 1423799_._3_._peg_._916) and 1423799_._3_._peg_._1204

175. 6-methyl-trans-hept-2-enoyl-ACP:NAD+ oxidoreductase (A-specific), EC 1.3.1.0
   NADH + H+ + 6-methyl-trans-hept-2-enoyl-ACP => NAD + 6-methyl-heptanoyl-ACP  (cytosol)
   Genes: 1423799_._3_._peg_._1210

176. 6-methyl-heptanoyl-ACP:malonyl-[acyl-carrier-protein] C-acyltransferase (decarboxylating), EC 2.3.1.0
   Malonyl-acyl-carrierprotein- + 6-methyl-heptanoyl-ACP => CO2 + ACP + 8-methyl-3-oxo-nonanoyl-ACP  (cytosol)
   Genes: (1423799_._3_._peg_._1200 or 1423799_._3_._peg_._916) and 1423799_._3_._peg_._1204

177. guanylate kinase (GMP:dATP)
   H+ + dATP + GMP <=> GDP + dADP  (cytosol)
   Genes: 1423799_._3_._peg_._1353

178. rxn03282, EC 1.1.1.1
   NAD + 5beta-Cholestane-3alpha,7alpha,26-triol <=> NADH + H+ + 3alpha,7alpha-Dihydroxy-5beta-cholestan-26-al  (cytosol)
   Genes: 1423799_._3_._peg_._1944 or 1423799_._3_._peg_._507 or 1423799_._3_._peg_._699

179. RNA transcription
   => RNA transcription  (cytosol)
   Genes: 1423799_._3_._peg_._11 and 1423799_._3_._peg_._1314 and 1423799_._3_._peg_._1476 and 1423799_._3_._peg_._1694 and 1423799_._3_._peg_._1740 and 1423799_._3_._peg_._1741 and 1423799_._3_._peg_._1890 and 1423799_._3_._peg_._1891 and 1423799_._3_._peg_._232

180. alpha-D-Hexose 1-phosphate 1,6-phosphomutase, EC 5.4.2.2
   alpha-D-Hexose 1-phosphate <=> alpha-D-Hexose 6-phosphate  (cytosol)
   Genes: 1423799_._3_._peg_._252

181. Acetyl-CoA:maltose O-acetyltransferase, EC 2.3.1.79
   Acetyl-CoA + Maltose => CoA + Acetyl-maltose  (cytosol)
   Genes: 1423799_._3_._peg_._2

182. isotetradecanoyl-lipoteichoic acid synthesis (n=24), unlinked, D-alanine substituted
   24 ATP + 24 D-Alanine + Isotetradecanoyllipoteichoic acid (n=24), linked, unsubstituted => 24 PPi + 24 AMP + 48 H+ + Isotetradecanoyllipoteichoic acid (n=24), linked, D-alanine substituted  (cytosol)
   Genes: 1423799_._3_._peg_._32

183. aminopeptidase, EC 3.4.13.18
   H2O + Ala-Leu => L-Alanine + L-Leucine  (cytosol)
   Genes: 1423799_._3_._peg_._242 or 1423799_._3_._peg_._758

184. Secondary_alcohol:NAD+ oxidoreductase, EC 1.1.1.1
   NAD + Secondary alcohol <=> NADH + H+ + Ketone  (cytosol)
   Genes: 1423799_._3_._peg_._1944 or 1423799_._3_._peg_._507 or 1423799_._3_._peg_._699

185. Protein biosynthesis
   => Protein biosynthesis  (cytosol)
   Genes: (1423799_._3_._peg_._1292 or 1423799_._3_._peg_._902) and (1423799_._3_._peg_._1489 or 1423799_._3_._peg_._933) and 1423799_._3_._peg_._1038 and 1423799_._3_._peg_._1039 and 1423799_._3_._peg_._1040 and 1423799_._3_._peg_._114 and 1423799_._3_._peg_._115 and 1423799_._3_._peg_._1186 and 1423799_._3_._peg_._1242 and 1423799_._3_._peg_._1244 and 1423799_._3_._peg_._1245 and 1423799_._3_._peg_._1255 and 1423799_._3_._peg_._1259 and 1423799_._3_._peg_._1357 and 1423799_._3_._peg_._1438 and 1423799_._3_._peg_._1443 and 1423799_._3_._peg_._1453 and 1423799_._3_._peg_._1469 and 1423799_._3_._peg_._1470 and 1423799_._3_._peg_._1475 and 1423799_._3_._peg_._1477 and 1423799_._3_._peg_._1478 and 1423799_._3_._peg_._1479 and 1423799_._3_._peg_._1483 and 1423799_._3_._peg_._1484 and 1423799_._3_._peg_._1485 and 1423799_._3_._peg_._1486 and 1423799_._3_._peg_._1487 and 1423799_._3_._peg_._1488 and 1423799_._3_._peg_._1490 and 1423799_._3_._peg_._1491 and 1423799_._3_._peg_._1492 and 1423799_._3_._peg_._1493 and 1423799_._3_._peg_._1494 and 1423799_._3_._peg_._1495 and 1423799_._3_._peg_._1496 and 1423799_._3_._peg_._1497 and 1423799_._3_._peg_._1498 and 1423799_._3_._peg_._1499 and 1423799_._3_._peg_._1500 and 1423799_._3_._peg_._1501 and 1423799_._3_._peg_._1502 and 1423799_._3_._peg_._1503 and 1423799_._3_._peg_._157 and 1423799_._3_._peg_._1654 and 1423799_._3_._peg_._1656 and 1423799_._3_._peg_._168 and 1423799_._3_._peg_._1695 and 1423799_._3_._peg_._1702 and 1423799_._3_._peg_._1704 and 1423799_._3_._peg_._180 and 1423799_._3_._peg_._1859 and 1423799_._3_._peg_._1867 and 1423799_._3_._peg_._1887 and 1423799_._3_._peg_._1888 and 1423799_._3_._peg_._1957 and 1423799_._3_._peg_._219 and 1423799_._3_._peg_._220 and 1423799_._3_._peg_._221 and 1423799_._3_._peg_._227 and 1423799_._3_._peg_._238 and 1423799_._3_._peg_._473 and 1423799_._3_._peg_._594 and 1423799_._3_._peg_._69 and 1423799_._3_._peg_._70 and 1423799_._3_._peg_._716 and 1423799_._3_._peg_._746 and 1423799_._3_._peg_._751 and 1423799_._3_._peg_._786 and 1423799_._3_._peg_._8 and 1423799_._3_._peg_._897 and 1423799_._3_._peg_._898 and 1423799_._3_._peg_._9 and 1423799_._3_._peg_._906 and 1423799_._3_._peg_._907

186. isohexadecanoyl-Diacylglycerol kinase, EC 2.7.1.107
   ATP + 1,2-Diisohexadecanoyl-sn-glycerol <=> ADP + 1,2-diisohexadecanoyl-sn-glycerol 3-phosphate  (cytosol)
   Genes: 1423799_._3_._peg_._25

187. isohexadecanoyl-phosphatidate cytidylyltransferase, EC 2.7.7.41
   CTP + 1,2-diisohexadecanoyl-sn-glycerol 3-phosphate <=> PPi + H+ + CDP-1,2-diisohexadecanoylglycerol  (cytosol)
   Genes: 1423799_._3_._peg_._1309

188. palmitoyl-lipoteichoic acid synthesis (n=24), unlinked, D-alanine substituted
   24 ATP + 24 D-Alanine + Palmitoyllipoteichoic acid (n=24), linked, unsubstituted => 24 PPi + 24 AMP + 48 H+ + Palmitoyllipoteichoic acid (n=24), linked, D-alanine substituted  (cytosol)
   Genes: 1423799_._3_._peg_._32

189. isohexadecanoyl-lipoteichoic acid synthesis (n=24), unlinked, D-alanine substituted
   24 ATP + 24 D-Alanine + Isohexadecanoyllipoteichoic acid (n=24), linked, unsubstituted => 24 PPi + 24 AMP + 48 H+ + Isohexadecanoyllipoteichoic acid (n=24), linked, D-alanine substituted  (cytosol)
   Genes: 1423799_._3_._peg_._32

190. UDPglucosamine 4-epimerase, EC 5.1.3.16
   UDP-glucosamine <=> UDP-galactosamine  (cytosol)
   Genes: 1423799_._3_._peg_._1101 or 1423799_._3_._peg_._1644 or 1423799_._3_._peg_._656

191. 3-Phospho-D-glyceroyl phosphate phosphohydrolase, EC 3.6.1.7
   H2O + 1,3-Bisphospho-D-glycerate => Phosphate + H+ + 3-Phosphoglycerate  (cytosol)
   Genes: 1423799_._3_._peg_._1270

192. Arbutin 6-phosphate glucohydrolase, EC 3.2.1.86
   H2O + Arbutin-6P <=> D-glucose-6-phosphate + Quinol  (cytosol)
   Genes: 1423799_._3_._peg_._1174 or 1423799_._3_._peg_._1796

193. 6-phospho-beta-glucosidase
   H2O + Salicin-6P => D-glucose-6-phosphate + Saligenin  (cytosol)
   Genes: 1423799_._3_._peg_._1174 or 1423799_._3_._peg_._1796

194. ATP:erythritol 4-phosphotransferase, EC 2.7.1.27
   ATP + Phycite <=> ADP + D-Erythritol 4-phosphate  (cytosol)
   Genes: 1423799_._3_._peg_._1807

195. 3-Oxooctodecanoyl-ACP:malonyl-[acyl-carrier-protein] C-acyltransferase (decarboxylating), EC 2.3.1.0
   hexadecanoyl-acp + Malonyl-acyl-carrierprotein- => CO2 + ACP + 3-Oxooctodecanoyl-ACP  (cytosol)
   Genes: (1423799_._3_._peg_._1200 or 1423799_._3_._peg_._916) and 1423799_._3_._peg_._1204

196. rxn04132
   H2O + 5-Hydroxyisourate => CO2 + H+ + (R)-Allantoin  (cytosol)

197. ATP:viomycin O-phosphotransferase, EC 2.7.1.103
   ATP + Viomycin <=> ADP + H+ + O-Phosphoviomycin  (cytosol)
   Genes: 1423799_._3_._peg_._25

198. anteisopentadecanoyl-Diacylglycerol kinase, EC 2.7.1.107
   ATP + 1,2-Dianteisopentadecanoyl-sn-glycerol <=> ADP + 1,2-dianteisopentadecanoyl-sn-glycerol 3-phosphate  (cytosol)
   Genes: 1423799_._3_._peg_._25

199. anteisopentadecanoyl-phosphatidate cytidylyltransferase, EC 2.7.7.41
   CTP + 1,2-dianteisopentadecanoyl-sn-glycerol 3-phosphate <=> PPi + H+ + CDP-1,2-dianteisopentadecanoylglycerol  (cytosol)
   Genes: 1423799_._3_._peg_._1309

200. anteisopentadecanoyl-lipoteichoic acid synthesis (n=24), unlinked, D-alanine substituted
   24 ATP + 24 D-Alanine + Anteisopentadecanoyllipoteichoic acid (n=24), linked, unsubstituted => 24 PPi + 24 AMP + 47 H+ + Anteisopentadecanoyllipoteichoic acid (n=24), linked, D-alanine substituted  (cytosol)
   Genes: 1423799_._3_._peg_._32

201. ATP:protein-L-histidine N(pi)-phosphotransferase, EC 2.7.13.1
   ATP + Protein histidine <=> ADP + H+ + Protein N-pros-phosphohistidine  (cytosol)
   Genes: 1423799_._3_._peg_._1120 or 1423799_._3_._peg_._790

202. L-Serine hydro-lyase (adding homocysteine), EC 4.2.1.22
   L-Serine + Selenohomocysteine <=> H2O + Selenocystathionine  (cytosol)
   Genes: 1423799_._3_._peg_._1724

203. rxn06750, EC 2.4.99.8
   CMP-N-acetylneuraminate + GM2 <=> CMP + H+ + GD2  (cytosol)
   Genes: 1423799_._3_._peg_._1281

204. 4-methyl-trans-pent-2-enoyl-ACP:NAD+ oxidoreductase (A-specific), EC 1.3.1.0
   NADH + H+ + 4-methyl-trans-pent-2-enoyl-ACP => NAD + 4-methyl-pentanoyl-ACP  (cytosol)
   Genes: 1423799_._3_._peg_._1210

205. 4-methyl-pentanoyl-ACP:malonyl-[acyl-carrier-protein] C-acyltransferase (decarboxylating), EC 2.3.1.0
   Malonyl-acyl-carrierprotein- + 4-methyl-pentanoyl-ACP => CO2 + ACP + 6-methyl-3-oxo-heptanoyl-ACP  (cytosol)
   Genes: (1423799_._3_._peg_._1200 or 1423799_._3_._peg_._916) and 1423799_._3_._peg_._1204

206. 12-methyl-trans-tridec-2-enoyl-ACP:NAD+ oxidoreductase (A-specific), EC 1.3.1.0
   NADH + H+ + 12-methyl-trans-tridec-2-enoyl-ACP => NAD + 12-methyl-tridecanoyl-ACP  (cytosol)
   Genes: 1423799_._3_._peg_._1210

207. 12-methyl-tridecanoyl-ACP:malonyl-[acyl-carrier-protein] C-acyltransferase (decarboxylating), EC 2.3.1.0
   Malonyl-acyl-carrierprotein- + 12-methyl-tridecanoyl-ACP => CO2 + ACP + 14-methyl-3-oxo-pentadecanoyl-ACP  (cytosol)
   Genes: (1423799_._3_._peg_._1200 or 1423799_._3_._peg_._916) and 1423799_._3_._peg_._1204

208. [Protein]-L-serine epimerase, EC 5.1.1.16
   Protein serine <=> [Protein]-D-serine  (cytosol)
   Genes: 1423799_._3_._peg_._90

209. CMP-N-acetylneuraminate:alpha-N-acetylneuraminyl-2,3-beta-D-galactoside alpha-2,8-N-acetylneuraminyltransferase, EC 2.4.99.8
   CMP-N-acetylneuraminate + alpha-N-Acetylneuraminyl-2,3-beta-D-galactosyl-R <=> CMP + H+ + alpha-N-Acetylneuraminyl-2,8-alpha-N-acetylneuraminyl-2,3-beta-D- galactosyl-R  (cytosol)
   Genes: 1423799_._3_._peg_._1281

210. S-Methyl-3-phospho-1-thio-D-glycerate phosphohydrolase, EC 3.1.3.14
   H2O + S-Methyl-3-phospho-1-thio-D-glycerate <=> Phosphate + H+ + S-Methyl-1-thio-D-glycerate  (cytosol)
   Genes: 1423799_._3_._peg_._1106

211. Lysolecithin 2,3-acylmutase, EC 5.4.1.1
   3-Lysolecithin <=> 2-Lysolecithin  (cytosol)
   Genes: 1423799_._3_._peg_._821 or 1423799_._3_._peg_._853

212. 3-Hydroxy-2-methylpropanoate:NAD+ oxidoreductase, EC 1.1.1.31
   NAD + 3-Hydroxyisobutyrate <=> NADH + H+ + 3-Oxo-2-methylpropanoate  (cytosol)
   Genes: 1423799_._3_._peg_._1833

213. Dihydrolipoamide:NAD+ oxidoreductase, EC 1.8.1.4
   NAD + Dihydrolipoamide <=> NADH + H+ + Lipoamide  (cytosol)
   Genes: 1423799_._3_._peg_._627 or 1423799_._3_._peg_._1126

214. diacylglycerol kinase (n-C12:0), EC 2.7.1.107
   ATP + 1,2-Diacyl-sn-glycerol didodecanoyl <=> ADP + 1,2-didodecanoyl-sn-glycerol 3-phosphate  (cytosol)
   Genes: 1423799_._3_._peg_._25

215. CDP-diacylglycerol synthetase (n-C12:0), EC 2.7.7.41
   CTP + 1,2-didodecanoyl-sn-glycerol 3-phosphate <=> PPi + H+ + CDP-1,2-didodecanoylglycerol  (cytosol)
   Genes: 1423799_._3_._peg_._1309

216. 6-phospho-beta-D-glucosyl-(1->4)-D-glucose 6-phosphoglucohydrolase, EC 3.2.1.86
   H2O + cellobiose 6-phoshate => D-Glucose + D-glucose-6-phosphate  (cytosol)
   Genes: (1423799_._3_._peg_._1174 or 1423799_._3_._peg_._1796) or (1423799_._3_._peg_._1174 or 1423799_._3_._peg_._1796)

217. 8-methyl-trans-non-2-enoyl-ACP:NAD+ oxidoreductase (A-specific), EC 1.3.1.0
   NADH + H+ + 8-methyl-trans-non-2-enoyl-ACP => NAD + 8-methyl-nonanoyl-ACP  (cytosol)
   Genes: 1423799_._3_._peg_._1210

218. 8-methyl-nonanoyl-ACP:malonyl-[acyl-carrier-protein] C-acyltransferase (decarboxylating), EC 2.3.1.0
   Malonyl-acyl-carrierprotein- + 8-methyl-nonanoyl-ACP => CO2 + ACP + 10-methyl-3-oxo-undecanoyl-ACP  (cytosol)
   Genes: (1423799_._3_._peg_._1200 or 1423799_._3_._peg_._916) and 1423799_._3_._peg_._1204

219. Undecaprenyl-diphospho-N-acetylmuramoyl-(N-acetylglucosamine)-, EC 6.3.1.2
   ATP + NH3 + Undecaprenyl-diphospho-N-acetylmuramoyl--N-acetylglucosamine-L-ala-D-glu-meso-2-6-diaminopimeloyl-D-ala-D-ala => ADP + Phosphate + H+ + Undecaprenyl-diphospho-N-acetylmuramoyl-(N-acetylglucosamine)-L-alanyl-D-glutaminyl-meso-2,6-diaminopimeloyl-D-alanyl-D-alanine  (cytosol)
   Genes: 1423799_._3_._peg_._1302

220. adenylate kinase (Inorganic triphosphate)
   AMP + Triphosphate <=> ADP + PPi  (cytosol)
   Genes: 1423799_._3_._peg_._1481

221. rxn04133
   H2O + 5-Hydroxyisourate => CO2 + H+ + Allantoin  (cytosol)

222. Acetamide amidohydrolase, EC 3.5.1.4
   H2O + Acetamide => NH3 + Acetate  (cytosol)
   Genes: 1423799_._3_._peg_._949

223. hydrogen peroxide reductase (thioredoxin), EC 1.11.1.-
   H2O2 + trdrd => 2 H2O + trdox  (cytosol)
   Genes: Thioredoxin or Thioredoxin

224. trans-Octodec-2-enoyl-ACP:NAD+ oxidoreductase (A-specific), EC 1.3.1.0
   NADH + H+ + trans-Octodec-2-enoyl-ACP => NAD + Octodecanoyl-ACP  (cytosol)
   Genes: 1423799_._3_._peg_._1210

225. isotetradecanoyl-Diacylglycerol kinase, EC 2.7.1.107
   ATP + 1,2-Diisotetradecanoyl-sn-glycerol <=> ADP + 1,2-diisotetradecanoyl-sn-glycerol 3-phosphate  (cytosol)
   Genes: 1423799_._3_._peg_._25

226. isotetradecanoyl-phosphatidate cytidylyltransferase, EC 2.7.7.41
   CTP + 1,2-diisotetradecanoyl-sn-glycerol 3-phosphate <=> PPi + H+ + CDP-1,2-diisotetradecanoylglycerol  (cytosol)
   Genes: 1423799_._3_._peg_._1309

227. rxn06759, EC 2.4.99.8
   CMP-N-acetylneuraminate + GM1 <=> CMP + H+ + GD1b  (cytosol)
   Genes: 1423799_._3_._peg_._1281

228. diacylglycerol kinase (n-C14:0), EC 2.7.1.107
   ATP + 1,2-Diacyl-sn-glycerol ditetradecanoyl <=> ADP + 1,2-ditetradecanoyl-sn-glycerol 3-phosphate  (cytosol)
   Genes: 1423799_._3_._peg_._25

229. CDP-diacylglycerol synthetase (n-C14:0), EC 2.7.7.41
   CTP + 1,2-ditetradecanoyl-sn-glycerol 3-phosphate <=> PPi + H+ + CDP-1,2-ditetradecanoylglycerol  (cytosol)
   Genes: 1423799_._3_._peg_._1309

230. 2-dehydropantoate formaldehyde-lyase (3-methyl-2-oxobutanoate-forming), EC 2.1.2.11, 4.1.2.12
   2-Dehydropantoate <=> Formaldehyde + 3-Methyl-2-oxobutanoate  (cytosol)
   Genes: 1423799_._3_._peg_._187

231. formaldehyde:NAD+ oxidoreductase (mycothiol-formylating), EC 1.2.1.-, 1.2.1.66
   NAD + Formaldehyde + Mycothiol <=> NADH + H+ + S-Formylmycothiol  (cytosol)
   Genes: 1423799_._3_._peg_._505

232. diacylglycerol kinase (n-C16:1), EC 2.7.1.107
   ATP + 1,2-Diacyl-sn-glycerol dihexadec-9-enoyl <=> ADP + 1,2-dihexadec-9-enoyl-sn-glycerol 3-phosphate  (cytosol)
   Genes: 1423799_._3_._peg_._25

233. CDP-diacylglycerol synthetase (n-C16:1), EC 2.7.7.41
   CTP + 1,2-dihexadec-9-enoyl-sn-glycerol 3-phosphate <=> PPi + H+ + CDP-1,2-dihexadec-9-enoylglycerol  (cytosol)
   Genes: 1423799_._3_._peg_._1309

234. Lysophospholipase L2 (2-acylglycerophosphoglycerol, n-C18:0), EC 3.1.1.5
   H+ + ocdca + Glycerophosphoglycerol => H2O + 2-Acyl-sn-glycero-3-phosphoglycerol octadecanoyl  (cytosol)

235. Phospholipase A1 (phosphatidylglycerol, n-C18:0) (periplasm), EC 3.1.1.32
   H+ + ocdca + 2-Acyl-sn-glycero-3-phosphoglycerol octadecanoyl => H2O + Phosphatidylglycerol dioctadecanoyl  (cytosol)

236. stearoyl-cardiolipin synthase
   2 Phosphatidylglycerol dioctadecanoyl => Glycerol + Stearoylcardiolipin (B. subtilis)  (cytosol)

237. CDP-glycerol:poly(glycerophosphate) glycerophosphotransferase, EC 2.7.8.12
   45 CDPglycerol + N-Acetyl-beta-D-mannosaminyl-1,4-N-acetyl-D- glucosaminyldiphosphoundecaprenol => 45 CMP + 45 H+ + Prenol-45n teichoic acid  (cytosol)

238. D-alanine-poly(phosphoribitol) ligase, EC 6.1.1.13
   45 ATP + 45 D-Alanine + Prenol-45n teichoic acid => 45 PPi + 45 AMP + 90 H+ + Prenol-45n teichoic acid-alanine substituted  (cytosol)
   Genes: 1423799_._3_._peg_._29 and 1423799_._3_._peg_._30 and 1423799_._3_._peg_._32

239. Poly(glycerol-phosphate) alpha-glucosyltransferase, EC 2.4.1.52
   45 UDP-glucose + Prenol-45n teichoic acid => 45 UDP + Prenol-45n teichoic acid-glucose substituted  (cytosol)

240. Adenosine 3',5'-bisphosphate 3'-phosphohydrolase, EC 3.1.3.7
   H2O + Adenosine 3-5-bisphosphate => Phosphate + AMP  (cytosol)

241. TECA4S
   H2O + 30 UDP-glucose + 30 UDP-N-acetyl-D-galactosamine => 30 UDP + 30 H+ + 30 UMP + tcam  (cytosol)

242. (S)-2-methylbutanoyl-CoA:oxygen 2,3-oxidoreductase, EC 1.3.99.2
   2 H2O + 2 Tiglyl-CoA => O2 + 2 2-Methylbutyryl-CoA  (cytosol)

243. 2-octaprenyl-6-methoxyphenol hydroxylase
   O2 + 2-Octaprenyl-6-methoxyphenol => H2O + 2-Octaprenyl-6-methoxy-1,4-benzoquinone  (cytosol)

244. 2-octaprenylphenol hydroxylase
   O2 + 2 2-Octaprenylphenol => 2 2-Octaprenyl-6-hydroxyphenol  (cytosol)

245. stearoyl-UDP-glucosyltransferase (monoglucosyl)
   UDP-glucose + 1,2-Diacyl-sn-glycerol dioctadecanoyl => UDP + Monoglucosyl-1,2 distearoylglycerol  (cytosol)

246. stearoyl-UDP-glucosyltransferase (diglucosyl)
   UDP-glucose + Monoglucosyl-1,2 distearoylglycerol => UDP + Diglucosyl-1,2 distearoylglycerol  (cytosol)

247. stearoyl-lipoteichoic acid synthesis (n=24), linked, unsubstituted, EC 2.7.8.12
   24 CDPglycerol + Diglucosyl-1,2 distearoylglycerol => 24 CMP + 24 H+ + Stearoyllipoteichoic acid (n=24), linked, unsubstituted  (cytosol)

248. stearoyl-lipoteichoic acid synthesis (n=24), unlinked, D-alanine substituted
   24 ATP + 24 D-Alanine + Stearoyllipoteichoic acid (n=24), linked, unsubstituted => 24 PPi + 24 AMP + 48 H+ + Stearoyllipoteichoic acid (n=24), linked, D-alanine substituted  (cytosol)
   Genes: 1423799_._3_._peg_._32

249. stearoyl-lipoteichoic acid synthesis (n=24), linked, N-acetylglucosamine substituted, EC 2.7.8.-
   24 UDP-N-acetylglucosamine + Stearoyllipoteichoic acid (n=24), linked, unsubstituted => 24 UDP + Stearoyllipoteichoic acid (n=24), linked, N-acetyl-D-glucosamine  (cytosol)

250. stearoyl-lipoteichoic acid synthesis (n=24), linked, glucose substituted, EC 2.4.1.52
   24 UDP-glucose + Stearoyllipoteichoic acid (n=24), linked, unsubstituted => 24 UDP + Stearoyllipoteichoic acid (n=24), linked, glucose substituted  (cytosol)

251. isoheptadecanoyl-UDP-glucosyltransferase (monoglucosyl)
   UDP-glucose + 1,2-Diisoheptadecanoyl-sn-glycerol => UDP + Monoglucosyl-1,2 diisoheptadecanoylglycerol  (cytosol)

252. isoheptadecanoyl-UDP-glucosyltransferase (diglucosyl)
   UDP-glucose + Monoglucosyl-1,2 diisoheptadecanoylglycerol => UDP + Diglucosyl-1,2 diisoheptadecanoylglycerol  (cytosol)

253. isoheptadecanoyl-lipoteichoic acid synthesis (n=24), linked, unsubstituted, EC 2.7.8.12
   24 CDPglycerol + Diglucosyl-1,2 diisoheptadecanoylglycerol => 24 CMP + 24 H+ + Isoheptadecanoyllipoteichoic acid (n=24), linked, unsubstituted  (cytosol)

254. isoheptadecanoyl-lipoteichoic acid synthesis (n=24), unlinked, D-alanine substituted
   24 ATP + 24 D-Alanine + Isoheptadecanoyllipoteichoic acid (n=24), linked, unsubstituted => 24 PPi + 24 AMP + 48 H+ + Isoheptadecanoyllipoteichoic acid (n=24), linked, D-alanine substituted  (cytosol)
   Genes: 1423799_._3_._peg_._32

255. isoheptadecanoyl-lipoteichoic acid synthesis (n=24), linked, glucose substituted, EC 2.4.1.52
   24 UDP-glucose + Isoheptadecanoyllipoteichoic acid (n=24), linked, unsubstituted => 24 UDP + Isoheptadecanoyllipoteichoic acid (n=24), linked, glucose substituted  (cytosol)

256. isoheptadecanoyl-lipoteichoic acid synthesis (n=24), linked, N-acetylglucosamine substituted, EC 2.7.8.-
   24 UDP-N-acetylglucosamine + Isoheptadecanoyllipoteichoic acid (n=24), linked, unsubstituted => 24 UDP + Isoheptadecanoyllipoteichoic acid (n=24), linked, N-acetyl-D-glucosamine  (cytosol)

257. Lysophospholipase L2 (2-acylglycerophosphoethanolamine, n-C18:0), EC 3.1.1.5
   H+ + Glycerophosphoethanolamine + ocdca => H2O + 2-Acyl-sn-glycero-3-phosphoethanolamine (n-C18:0)  (cytosol)

258. Phospholipase A1 (phosphatidylethanolamine, n-C18:0) (periplasm), EC 3.1.1.32
   H+ + ocdca + 2-Acyl-sn-glycero-3-phosphoethanolamine (n-C18:0) => H2O + phosphatidylethanolamine dioctadecanoyl  (cytosol)

259. anteisoheptadecanoyl-UDP-glucosyltransferase (monoglucosyl)
   UDP-glucose + 1,2-Dianteisoheptadecanoyl-sn-glycerol => UDP + Monoglucosyl-1,2 dianteisoheptadecanoylglycerol  (cytosol)

260. anteisoheptadecanoyl-UDP-glucosyltransferase (diglucosyl)
   UDP-glucose + Monoglucosyl-1,2 dianteisoheptadecanoylglycerol => UDP + Diglucosyl-1,2 dianteisoheptadecanoylglycerol  (cytosol)

261. anteisoheptadecanoyl-lipoteichoic acid synthesis (n=24), linked, unsubstituted, EC 2.7.8.12
   24 CDPglycerol + Diglucosyl-1,2 dianteisoheptadecanoylglycerol => 24 CMP + 24 H+ + Anteisoheptadecanoyllipoteichoic acid (n=24), linked, unsubstituted  (cytosol)

262. anteisoheptadecanoyl-lipoteichoic acid synthesis (n=24), unlinked, D-alanine substituted
   24 ATP + 24 D-Alanine + Anteisoheptadecanoyllipoteichoic acid (n=24), linked, unsubstituted => 24 PPi + 24 AMP + 48 H+ + Anteisoheptadecanoyllipoteichoic acid (n=24), linked, D-alanine substituted  (cytosol)
   Genes: 1423799_._3_._peg_._32

263. anteisoheptadecanoyl-lipoteichoic acid synthesis (n=24), linked, glucose substituted, EC 2.4.1.52
   24 UDP-glucose + Anteisoheptadecanoyllipoteichoic acid (n=24), linked, unsubstituted => 24 UDP + Anteisoheptadecanoyllipoteichoic acid (n=24), linked, glucose substituted  (cytosol)

264. anteisoheptadecanoyl-lipoteichoic acid synthesis (n=24), linked, N-acetylglucosamine substituted, EC 2.7.8.-
   24 UDP-N-acetylglucosamine + Anteisoheptadecanoyllipoteichoic acid (n=24), linked, unsubstituted => 24 UDP + Anteisoheptadecanoyllipoteichoic acid (n=24), linked, N-acetyl-D-glucosamine  (cytosol)

265. biotin-carboxyl-carrier-protein:carbon-dioxide ligase (ADP-forming), EC 6.3.4.14
   ATP + H2CO3 + Holo-[carboxylase] <=> ADP + Phosphate + H+ + Carboxybiotin-carboxyl-carrier protein  (cytosol)
   Genes: 1423799_._3_._peg_._1205 and 1423799_._3_._peg_._1207 and 1423799_._3_._peg_._493

266. Acetyl-CoA:carbon-dioxide ligase (ADP-forming), EC 6.4.1.2
   Acetyl-CoA + Carboxybiotin-carboxyl-carrier protein => Malonyl-CoA + Holo-[carboxylase]  (cytosol)
   Genes: 1423799_._3_._peg_._1208 and 1423799_._3_._peg_._1209

267. NADH dehydrogenase (menaquinone-8 & 0 protons), EC 1.6.5.3
   NADH + H+ + Menaquinone 8 => NAD + Menaquinol 8  (cytosol)
   Genes: 1423799_._3_._peg_._1587 or 1423799_._3_._peg_._1831 or 1423799_._3_._peg_._936

268. glycogen synthase (ADPGlc), EC 2.4.1.21
   ADPglucose + glycogen(n-1) <=> ADP + Glycogen  (cytosol)
   Genes: 1423799_._3_._peg_._264

269. 1,4-alpha-glucan-branching enzyme
   Phosphate + Glycogen <=> Glucose-1-phosphate + glycogen(n-1)  (cytosol)
   Genes: 1423799_._3_._peg_._263

270. L-Lactate dehydrogenase (menaquinone), EC 1.1.2.3
   L-Lactate + Menaquinone 8 => Pyruvate + Menaquinol 8  (cytosol)
   Genes: 1423799_._3_._peg_._1450 or 1423799_._3_._peg_._207 or 1423799_._3_._peg_._591

271. rxn12008, EC 2.5.1.-
   Isopentenyldiphosphate + all-trans-Heptaprenyl diphosphate => PPi + H+ + Farnesylfarnesylgeraniol  (cytosol)

272. S-adenosylmethione:2-demthylmenaquinone methyltransferase (menaquinone 7)
   S-Adenosyl-homocysteine + H+ + Menaquinone 7 => S-Adenosyl-L-methionine + 2dmmq7  (cytosol)

273. S-adenosylmethione:2-demethylmenaquinone methyltransferase
   S-Adenosyl-L-methionine + 2-Demethylmenaquinone 8 => S-Adenosyl-homocysteine + H+ + Menaquinone 8  (cytosol)

274. 1,4-dihydroxy-2-naphthoate octaprenyltransferase
   NADH + CO2 + PPi + H+ + 2dmmq7 => NAD + 1-4-Dihydroxy-2-naphthoate + all-trans-Heptaprenyl diphosphate  (cytosol)